One subsystem of S1SBMLmodel (Benjamin-Reyes-S/Constraint_Based_Models_statistics-comparison), a genome-scale metabolic model of Homo sapiens: 11 reactions and 11 genes.

reaction | equation | compartment | EC | gene rule | PMID
CO2tm CO2 transport (diffusion), mitochondrial | CO2 [cytosol] <=> CO2 [mitochondrion] | several | - | - | -
H2Otm H2O transport, mitochondrial | H2O [cytosol] <=> H2O [mitochondrion] | several | - | AQP6 or SLC5A1 or AQP8 or AQP10 or AQP5 or AQP7 or AQP3 or AQP2 or AQP4 or AQP1 | -
O2tm O2 transport (diffusion) | Oxygen [cytosol] <=> Oxygen [mitochondrion] | several | - | - | -
GLYCtm glycerol transport | Glycerol [cytosol] <=> Glycerol [mitochondrion] | several | - | AQP7 or AQP3 | -
CYANtm Cyanide transport via diffusion | Cyanide ion [cytosol] <=> Cyanide ion [mitochondrion] | several | - | - | -
TCYNTtmB MitoCore Thiocyanate transport via diffusion (mitochondrial) | Thiocyanate [mitochondrion] + 0.82 Proton Motive Force [cytosol] <=> Thiocyanate [cytosol] + 0.82 Proton Motive Force [mitochondrion] | several | - | - | -
PCREATtmdiffirB MitoCore Phosphocreatine transport to/from mitochondria | Phosphocreatine [mitochondrion] + 0.82 Proton Motive Force [cytosol] <=> Phosphocreatine [cytosol] + 0.82 Proton Motive Force [mitochondrion] | several | - | - | -
r0838B MitoCore Ammonia free diffusion | Ammonia [cytosol] + 0.82 Proton Motive Force [cytosol] <=> Ammonia [mitochondrion] + 0.82 Proton Motive Force [mitochondrion] | several | - | - | -
CREATtmdiffir Creatine transport to/from mitochondria | Creatine [cytosol] <=> Creatine [mitochondrion] | several | - | SLC6A8 | -
r0941 Bicarbonate diffusion | HCO3- [cytosol] <=> HCO3- [mitochondrion] | several | - | - | -
Biomasst MitoCore Biomass pseudo transport | Biomass [cytosol] <=> Biomass [mitochondrion] | several | - | - | -

Genes: AQP6, SLC5A1, AQP8, AQP10, AQP5, AQP7, AQP3, AQP2, AQP4, AQP1, SLC6A8

Subsystem: Mitochondrial transport - diffusion / artificial